Cardiolipin Biosynthesis CL(22:6(4Z,7Z,10Z,13Z,16Z,19Z)/18:1(9Z)/16:1(9Z)/18:1(9Z)) (SMP0241627)

Organism: Homo sapiens
Category: Metabolite Pathway / Metabolic

Description
Cardiolipin (CL) is an important component of the inner mitochondrial membrane where it constitutes about 20% of the total lipid composition. It is essential for the optimal function of numerous enzymes that are involved in mitochondrial energy metabolism (Wikipedia). Cardiolipin biosynthesis occurs mainly in the mitochondria, but there also exists an alternative synthesis route for CDP-diacylglycerol that takes place in the endoplasmic reticulum. This second route may supplement this pathway. All membrane-localized enzymes are coloured dark green in the image. First, dihydroxyacetone phosphate (or glycerone phosphate) from glycolysis is used by the cytosolic enzyme glycerol-3-phosphate dehydrogenase [NAD(+)] to synthesize sn-glycerol 3-phosphate. Second, the mitochondrial outer membrane enzyme glycerol-3-phosphate acyltransferase esterifies an acyl-group to the sn-1 position of sn-glycerol 3-phosphate to form 1-acyl-sn-glycerol 3-phosphate (lysophosphatidic acid or LPA). Third, the enzyme 1-acyl-sn-glycerol-3-phosphate acyltransferase converts LPA into phosphatidic acid (PA or 1,2-diacyl-sn-glycerol 3-phosphate) by esterifying an acyl-group to the sn-2 position of the glycerol backbone. PA is then transferred to the inner mitochondrial membrane to continue cardiolipin synthesis. Fourth, magnesium-dependent phosphatidate cytidylyltransferase catalyzes the conversion of PA into CDP-diacylglycerol. Fifth, CDP-diacylglycerol--glycerol-3-phosphate 3-phosphatidyltransferase synthesizes phosphatidylglycerophosphate (PGP). Sixth, phosphatidylglycerophosphatase and protein-tyrosine phosphatase dephosphorylates PGP to form phosphatidylglycerol (PG). Last, cardiolipin synthase catalyzes the synthesis of cardiolipin by transferring a phosphatidyl group from a second CDP-diacylglycerol to PG. It requires a divalent metal cation cofactor.

Reactions among these elements
1. Dihydroxyacetone phosphate + NADH => Glycerol 3-phosphate + NAD; catalysed by Glycerol-3-phosphate dehydrogenase [NAD(+)], cytoplasmic (GPD1)
2. Docosahexaenoyl-CoA + Glycerol 3-phosphate => Coenzyme A + LysoPA(22:6(4Z,7Z,10Z,13Z,16Z,19Z)/0:0); catalysed by Glycerol-3-phosphate acyltransferase (GPAM)
3. LysoPA(22:6(4Z,7Z,10Z,13Z,16Z,19Z)/0:0) + Oleoyl-CoA => PA(22:6(4Z,7Z,10Z,13Z,16Z,19Z)/18:1(9Z)) + Coenzyme A; catalysed by 1-Acyl-sn-glycerol-3-phosphate acyltransferase epsilon (AGPAT5)
4. Cytidine triphosphate + PA(22:6(4Z,7Z,10Z,13Z,16Z,19Z)/18:1(9Z)) => Pyrophosphate + CDP-DG(22:6(4Z,7Z,10Z,13Z,16Z,19Z)/18:1(9Z)); catalysed by Phosphatidate cytidylyltransferase 2 (CDS2)
5. CDP-DG(22:6(4Z,7Z,10Z,13Z,16Z,19Z)/18:1(9Z)) + Glycerol 3-phosphate => PGP(22:6(4Z,7Z,10Z,13Z,16Z,19Z)/18:1(9Z)) + Cytidine monophosphate; catalysed by CDP-diacylglycerol--glycerol-3-phosphate 3-phosphatidyltransferase, mitochondrial (PGS1)

Proteins
Glycerol-3-phosphate dehydrogenase [NAD(+)], cytoplasmic (GPD1, P21695); 1-Acyl-sn-glycerol-3-phosphate acyltransferase epsilon (AGPAT5, Q9NUQ2); Phosphatidate cytidylyltransferase 2 (CDS2, O95674); CDP-diacylglycerol--glycerol-3-phosphate 3-phosphatidyltransferase, mitochondrial (PGS1, Q32NB8); Phosphatidylglycerophosphatase and protein-tyrosine phosphatase 1 (PTPMT1, Q8WUK0); Cardiolipin synthase (CRLS1, Q9UJA2); Glycerol-3-phosphate acyltransferase

Genes in the diagram
GPAM

Metabolites
CDP-DG(16:1(9Z)/18:1(9Z)); CDP-DG(22:6(4Z,7Z,10Z,13Z,16Z,19Z)/18:1(9Z)); Coenzyme A; Cytidine monophosphate; Cytidine triphosphate; Dihydroxyacetone phosphate; Docosahexaenoyl-CoA; Glycerol 3-phosphate; Hydrogen Ion; LysoPA(22:6(4Z,7Z,10Z,13Z,16Z,19Z)/0:0); NAD; NADH; Oleoyl-CoA; PA(22:6(4Z,7Z,10Z,13Z,16Z,19Z)/18:1(9Z)); PG(16:0/16:0); PGP(22:6(4Z,7Z,10Z,13Z,16Z,19Z)/18:1(9Z)); Phosphate; Pyrophosphate; Water

References
PMID 16678169, PMID 21173190, PMID 22409430, PMID 16460752, PMID 24549054, PMID 7772607, PMID 14702039, PMID 17974005